Carbapenem biosynthesis - Azotobacter vinelandii CA
KEGG pathway avl00332
Organism: Azotobacter vinelandii CA (Prokaryotes > Bacteria > other Gammaproteobacteria > Azotobacter)
Genes are placed on KEGG's reference pathway by orthology. The organism may not use every step.
Class: Metabolism > Biosynthesis of other secondary metabolites

## Reactions
* L-Glutamate => L-Glutamyl 5-phosphate. ATP + L-Glutamate <=> ADP + L-Glutamyl 5-phosphate (R00239, EC 2.7.2.11). Catalysed by glutamate 5-kinase: proB (AvCA_40760).
* L-Glutamyl 5-phosphate => L-Glutamate 5-semialdehyde. L-Glutamate 5-semialdehyde + Orthophosphate + NADP+ <=> L-Glutamyl 5-phosphate + NADPH + H+ (R03313, EC 1.2.1.41). Catalysed by glutamate-5-semialdehyde dehydrogenase: proA (AvCA_08350).
